Murein Biosynthesis in an organism or community that the file does not name
Subsystem of SRR9220259.asm1 (Gibbons-Lab/2021_microbiome_course_data), a genome-scale metabolic model of an organism or community that the file does not name. It holds 16 reactions and 20 genes.
The model file names no subsystems; reactions are grouped by the subsystem or pathway that their identifiers have in BiGG, VMH, KEGG or MetaCyc, so a group may be only a fragment of its pathway.

reaction | equation | compartment | EC | gene rule | PMID
ACNPLYS: N-Acetylneuraminate pyruvate-lyase | N-Acetyl-D-mannosamine + H2O + Phosphoenolpyruvate ⇌ N-Acetylneuraminate + Phosphate | cytosol | 2.5.1.56 | k141_45_23 | -
MPTG: Murein polymerizing transglycosylase | 2 Undecaprenyl-diphospho-N-acetylmuramoyl-(N-acetylglucosamine)-L-ala-D-glu-meso-2,6-diaminopimeloyl-D-ala-D-ala [cytosol] → 2 H+ [cytosol] + Two linked disacharide pentapeptide murein units (uncrosslinked, middle of chain) [periplasm] + 2 Undecaprenyl diphosphate [cytosol] | several | - | k141_124_53 or k141_255_28 or k141_28_16 or k141_99_66 or (k141_124_53 and k141_195_76) or (k141_195_76 and k141_28_16) or (k141_195_76 and k141_99_66) or (k141_124_53 and k141_195_76 and k141_255_23) or (k141_195_76 and k141_255_23 and k141_28_16) or (k141_195_76 and k141_255_23 and k141_69_15) or (k141_195_76 and k141_255_23 and k141_99_66) | -
MCTP1App: Murein crosslinking transpeptidase 1A:(A2pm->D-ala) (periplasm) | Two linked disacharide pentapeptide murein units (uncrosslinked, middle of chain) → D-Alanine + Two disacharide linked murein units, pentapeptide crosslinked tetrapeptide (A2pm->D-ala) (middle of chain) | periplasm | - | k141_124_53 or k141_219_6 or k141_255_28 or k141_28_16 or (k141_124_53 and k141_219_6 and k141_255_28) or (k141_219_6 and k141_255_28 and k141_28_16) | -
MDDCP1pp: Murein D,D-carboxypeptidase (murein5px4p) (periplasm) | H2O + Two disacharide linked murein units, pentapeptide crosslinked tetrapeptide (A2pm->D-ala) (middle of chain) → D-Alanine + Two disacharide linked murein units, tetrapeptide corsslinked tetrapeptide (A2pm->D-ala) (middle of chain) | periplasm | 3.4.16.4 | k141_169_80 or k141_190_38 or k141_197_27 or k141_219_3 or k141_254_27 or k141_69_41 | -
MLDCP1App: Murein L,D-carboxypeptidase (murein5px4p) (periplasm) | H2O + Two disacharide linked murein units, pentapeptide crosslinked tetrapeptide (A2pm->D-ala) (middle of chain) → D-Alanyl-D-alanine + Two disacharide linked murein units, tripeptide crosslinked tetrapeptide (A2pm->D-ala) (middle of chain) | periplasm | 3.4.17.13 | k141_13_30 or k141_16_17 or k141_190_63 or k141_195_31 or k141_204_18 | -
MCTP1Bpp: Murein crosslinking transpeptidase 1B:(A2pm->A2pm) (periplasm) | Two linked disacharide pentapeptide murein units (uncrosslinked, middle of chain) → D-Alanyl-D-alanine + Two disacharide linked murein units, pentapeptide corsslinked tripeptide (A2pm->A2pm) (middle of chain) | periplasm | - | k141_124_53 or k141_16_17 or k141_204_18 or k141_219_6 or k141_28_16 | -
MLDCP3App: Murein L,D-carboxypeptidase (murein5px3p) (periplasm) | H2O + Two disacharide linked murein units, pentapeptide corsslinked tripeptide (A2pm->A2pm) (middle of chain) → D-Alanyl-D-alanine + Two disacharide linked murein units, tripeptide crosslinked tripeptide (A2pm->A2pm) (middle of chain) | periplasm | 3.4.17.13 | k141_13_30 or k141_16_17 or k141_190_63 or k141_195_31 or k141_204_18 | -
MDDCP3pp: Murein D,D-carboxypeptidase (murein5p5p) (periplasm) | H2O + Two linked disacharide pentapeptide murein units (uncrosslinked, middle of chain) → D-Alanine + Two linked disacharide pentapeptide and tetrapeptide murein units (uncrosslinked, middle of chain) | periplasm | 3.4.16.4 | k141_169_80 or k141_190_38 or k141_197_27 or k141_219_3 or k141_254_27 or k141_69_41 | -
MDDCP4pp: Murein D,D-carboxypeptidase (murein5p4p) (periplasm) | H2O + Two linked disacharide pentapeptide and tetrapeptide murein units (uncrosslinked, middle of chain) → D-Alanine + Two linked disacharide tetrapeptide murein units (uncrosslinked, middle of chain) | periplasm | 3.4.16.4 | k141_169_80 or k141_190_38 or k141_197_27 or k141_219_3 or k141_254_27 or k141_69_41 | -
MLDCP1Bpp: Murein L,D-carboxypeptidase (murein4p4p) (periplasm) | H2O + Two linked disacharide tetrapeptide murein units (uncrosslinked, middle of chain) → D-Alanine + Two linked disacharide tetrapeptide and tripeptide murein units (uncrosslinked, middle of chain) | periplasm | 3.4.17.13 | k141_13_30 or k141_16_17 or k141_190_63 or k141_195_31 or k141_204_18 | -
MLDCP2Bpp: Murein L,D-carboxypeptidase (murein4p3p) (periplasm) | H2O + Two linked disacharide tetrapeptide and tripeptide murein units (uncrosslinked, middle of chain) → D-Alanine + Two linked disacharide tripeptide murein units (uncrosslinked, middle of chain) | periplasm | 3.4.17.13 | k141_13_30 or k141_16_17 or k141_190_63 or k141_195_31 or k141_204_18 | -
MLDCP2App: Murein L,D-carboxypeptidase (murein5p5p) (periplasm) | H2O + Two linked disacharide pentapeptide murein units (uncrosslinked, middle of chain) → D-Alanyl-D-alanine + Two linked disacharide pentapeptide and tripeptide murein units (uncrosslinked, middle of chain) | periplasm | 3.4.17.13 | k141_13_30 or k141_16_17 or k141_190_63 or k141_195_31 or k141_204_18 | -
MDDCP5pp: Murein D,D-carboxypeptidase (murein5p3p) (periplasm) | H2O + Two linked disacharide pentapeptide and tripeptide murein units (uncrosslinked, middle of chain) → D-Alanine + Two linked disacharide tetrapeptide and tripeptide murein units (uncrosslinked, middle of chain) | periplasm | 3.4.16.4 | k141_169_80 or k141_190_38 or k141_197_27 or k141_219_3 or k141_254_27 or k141_69_41 | -
MPTG2: Murein polymerizing transglycosylase 2 (three linked units) | Two linked disacharide pentapeptide murein units (uncrosslinked, middle of chain) [periplasm] + Undecaprenyl-diphospho-N-acetylmuramoyl-(N-acetylglucosamine)-L-ala-D-glu-meso-2,6-diaminopimeloyl-D-ala-D-ala [cytosol] → H+ [cytosol] + Three linked disacharide pentapeptide murein units (uncrosslinked, middle of chain) [periplasm] + Undecaprenyl diphosphate [cytosol] | several | - | k141_124_53 or k141_28_16 or k141_99_66 or (k141_124_53 and k141_195_76) or (k141_195_76 and k141_28_16) or (k141_195_76 and k141_99_66) or (k141_124_53 and k141_195_76 and k141_255_23) or (k141_195_76 and k141_255_23 and k141_28_16) or (k141_195_76 and k141_255_23 and k141_69_15) or (k141_195_76 and k141_255_23 and k141_99_66) | -
MCTP2App: Murein crosslinking transpeptidase 1A:(A2pm->D-ala) (periplasm) | Three linked disacharide pentapeptide murein units (uncrosslinked, middle of chain) → 2 D-Alanine + Three disacharide linked murein units (pentapeptide crosslinked tetrapeptide (A2pm->D-ala) tetrapeptide corsslinked tetrapeptide (A2pm->D-ala)) (middle of chain) | periplasm | - | k141_124_53 or k141_219_6 or k141_255_28 or k141_28_16 or (k141_124_53 and k141_219_6 and k141_255_28) or (k141_219_6 and k141_255_28 and k141_28_16) | -
MDDCP2pp: Murein D,D-carboxypeptidase (murein5px4px4p) (periplasm) | H2O + Three disacharide linked murein units (pentapeptide crosslinked tetrapeptide (A2pm->D-ala) tetrapeptide corsslinked tetrapeptide (A2pm->D-ala)) (middle of chain) → D-Alanine + Three disacharide linked murein units (tetrapeptide crosslinked tetrapeptide (A2pm->D-ala) & tetrapeptide corsslinked tetrapeptide (A2pm->D-ala)) (middle of chain) | periplasm | 3.4.16.4 | k141_169_80 or k141_190_38 or k141_197_27 or k141_219_3 or k141_254_27 or k141_69_41 | -